# De Novo Triacylglycerol Biosynthesis TG(16:1(9Z)/20:4(8Z,11Z,14Z,17Z)/18:2(9Z,12Z)) (SMP0154648, PW156317)

Organism: Bos taurus
Category: Metabolite Pathway / Metabolic
Propagated by homology from SMP0021596

## Description
A triglyceride (TG, triacylglycerol, TAG, or triacylglyceride) is an ester derived from glycerol and three fatty acids. Triglycerides are the main constituents of body fat in humans and other animals, as well as vegetable fat. They are also present in the blood to enable the bidirectional transference of adipose fat and blood glucose from the liver, and are a major component of human skin oils. (Wikipedia) De novo biosynthesis of triglycerides is also known as the phosphatidic acid pathway, and it is mainly associated with the liver and adipose tissue. All membrane-localized enzymes are coloured dark green in the image. First, dihydroxyacetone phosphate (or glycerone phosphate) from glycolysis is used by the cytosolic enzyme glycerol-3-phosphate dehydrogenase [NAD(+)] to synthesize sn-glycerol 3-phosphate. Second, the mitochondrial outer membrane enzyme glycerol-3-phosphate acyltransferase esterifies an acyl-group to the sn-1 position of sn-glycerol 3-phosphate to form 1-acyl-sn-glycerol 3-phosphate (lysophosphatidic acid or LPA). The next three steps are localized to the endoplasmic reticulum membrane. The enzyme 1-acyl-sn-glycerol-3-phosphate acyltransferase converts LPA into phosphatidic acid (1,2-diacyl-sn-glycerol 3-phosphate) by esterifying an acyl-group to the sn-2 position of the glycerol backbone. Next, magnesium-dependent phosphatidate phosphatase catalyzes the conversion of phosphatidic acid into diacylglycerol. Last, the enzyme diacylglycerol O-acyltransferase synthesizes triacylglycerol from diacylglycerol and a fatty acyl-CoA.

## Proteins
Glycerol-3-phosphate dehydrogenase [NAD(+)], cytoplasmic (GPD1, Q5EA88)

## Metabolites
Coenzyme A; DG(16:1(9Z)/20:4(8Z,11Z,14Z,17Z)/0:0); Dihydroxyacetone phosphate; Eicosatetraenoyl-CoA; Glycerol 3-phosphate; Hydrogen Ion; Linoleoyl-CoA; LysoPA(16:1(9Z)/0:0); NAD; NADH; PA(16:1(9Z)/20:4(8Z,11Z,14Z,17Z)); Palmitoleyl-CoA; Phosphate; TG(16:1(9Z)/20:4(8Z,11Z,14Z,17Z)/18:2(9Z,12Z)); Water

## Reactions among these elements
1. Dihydroxyacetone phosphate + NADH => Glycerol 3-phosphate + NAD; catalysed by Glycerol-3-phosphate dehydrogenase [NAD(+)], cytoplasmic (GPD1)
2. Palmitoleyl-CoA + Glycerol 3-phosphate => Coenzyme A + LysoPA(16:1(9Z)/0:0); catalysed by Glycerol-3-phosphate acyltransferase (GNPAT), glycerol-3-phosphate acyltransferase
3. LysoPA(16:1(9Z)/0:0) + Eicosatetraenoyl-CoA => Coenzyme A + PA(16:1(9Z)/20:4(8Z,11Z,14Z,17Z)); catalysed by 1-Acyl-sn-glycerol-3-phosphate acyltransferase (AGPAT1)
4. PA(16:1(9Z)/20:4(8Z,11Z,14Z,17Z)) + Water => DG(16:1(9Z)/20:4(8Z,11Z,14Z,17Z)/0:0) + Phosphate; catalysed by Phosphatidate phosphatase
5. DG(16:1(9Z)/20:4(8Z,11Z,14Z,17Z)/0:0) + Linoleoyl-CoA => TG(16:1(9Z)/20:4(8Z,11Z,14Z,17Z)/18:2(9Z,12Z)) + Coenzyme A; catalysed by Diacylglycerol O-acyltransferase

## References
PMID 16305752, PMID 16276094, PMID 11860120, PMID 19393038, PMID 11827942, PMID 12077321